# Nitrogen cycle - Cupriavidus metallidurans
KEGG pathway rme01310
Organism: Cupriavidus metallidurans (Prokaryotes > Bacteria > Betaproteobacteria > Cupriavidus)
Derived from the reference map by orthology, which does not show that the pathway is active here.
Class: Pathway map

## Dissimilatory nitrate reduction, nitrate => ammonia (module M00530, complete in this genome)
1. Nitrate => Nitrite. Nitrite + Acceptor + H2O <=> Nitrate + Reduced acceptor (R00798, EC 1.7.99.-). Catalysed by nitrate reductase / nitrite oxidoreductase, alpha subunit: narG (Rmet_2074); nitrate reductase / nitrite oxidoreductase, beta subunit: narH (Rmet_2075); assimilatory nitrate reductase catalytic subunit: nasA (Rmet_4821); nitrate reductase gamma subunit: narI (Rmet_2077); nitrate reductase (cytochrome): napA (Rmet_4063); nitrate reductase (cytochrome), electron transfer subunit: napB (Rmet_4062). Alternatively: Nitrate + Hydroquinone <=> Nitrite + Quinone + H2O (R09497, EC 1.7.5.1). Catalysed by nitrate reductase / nitrite oxidoreductase, alpha subunit: narG; nitrate reductase / nitrite oxidoreductase, beta subunit: narH; nitrate reductase gamma subunit: narI. Alternatively: 2 Ferrocytochrome + Nitrate <=> 2 Ferricytochrome + Nitrite + H2O (R03071, EC 1.9.6.1). Catalysed by nitrate reductase (cytochrome): napA.
2. Nitrite => Ammonia. Ammonia + 3 NAD+ + 2 H2O <=> Nitrite + 3 NADH + 3 H+ (R00787, EC 1.7.1.15, 1.7.1.4). Catalysed by nitrite reductase (NADH) large subunit: nirB (Rmet_4818); nitrite reductase (NADH) small subunit: nirD (Rmet_4819); nitrite reductase [NAD(P)H] large subunit: nasB (Rmet_4820).

## Denitrification, nitrate => nitrogen (module M00529, partly present)
1. Nitrate => Nitrite. Reaction R00798 (narG, narH, nasA, narI, napA, napB), as in step 1 of module M00530.
- Alternative to step 1: Nitrate => Nitrite. Reaction R03071 (napA), as in step 1 of module M00530.
2. Nitrite => Nitric oxide. Nitric oxide + H2O + Ferricytochrome c <=> Nitrite + Ferrocytochrome c + H+ (R00783, EC 1.7.2.1). Catalysed by nitrite reductase (NO-forming) / hydroxylamine reductase: nirS (Rmet_3172). Alternatively: Nitric oxide + H2O + Oxidized azurin <=> Nitrite + Reduced azurin + H+ (R00785, EC 1.7.2.1). Catalysed by nitrite reductase (NO-forming) / hydroxylamine reductase: nirS.
3. Nitric oxide => Nitrous oxide. 2 Nitric oxide + 2 Ferrocytochrome c + 2 H+ <=> Nitrous oxide + 2 Ferricytochrome c + H2O (R00294, EC 1.7.2.5). Catalysed by nitric oxide reductase subunit B: norB (Rmet_3167).
4. Nitrous oxide => Nitrogen. Nitrogen + 2 Ferricytochrome c + H2O <=> Nitrous oxide + 2 Ferrocytochrome c + 2 H+ (R02804, EC 1.7.2.4). Catalysed by nitrous-oxide reductase: nosZ (Rmet_4917).

## Modules complete in this genome
- Dissimilatory nitrate reduction, nitrate => ammonia (M00530)
